mycobacterial sulfolipid biosynthesis in Bacteroides caecimuris
Subsystem of I48 (AGStecher/OMM12-Resource), a genome-scale metabolic model of Bacteroides caecimuris. It holds 6 reactions and 1 gene.

1. Dodecanoyl-[acyl-carrier-protein] hydrolase, EC 3.1.2.21
   H2O + Dodecanoyl-ACP → H+ + ACP + ddca  (cytosol)
   Genes: QQR17729_1

2. fatty-acyl-ACP hydrolase, EC 3.1.2.14
   H2O + Decanoyl-ACP → H+ + ACP + Decanoate  (cytosol)

3. fatty-acyl-ACP hydrolase, EC 3.1.2.14
   H2O + Myristoyl-ACP → H+ + ACP + Myristic acid  (cytosol)

4. fatty-acyl-ACP hydrolase, EC 3.1.2.14
   H2O + Octanoyl-ACP → H+ + ACP + octanoate  (cytosol)

5. fatty-acyl-ACP hydrolase, EC 3.1.2.14
   H2O + Octadecanoyl-ACP → H+ + ACP + ocdca  (cytosol)

6. RXN-9548, EC 3.1.2.14
   H2O + Stearoyl-[acyl-carrier protein] → H+ + ACP + ocdca  (cytosol)